filtered-Reactions.tbl (DriesClose/Validation-PaRMMoSaHN): pyrimidine ribonucleosides degradation
Organism: an organism or community that the file does not name
5 reactions and 2 genes.

reaction | equation | compartment | EC | gene rule | PMID
rxn01368_c0: Cytidine aminohydrolase | H2O + H+ + Cytidine => NH3 + Uridine | cytosol | 3.5.4.5, 3.5.4.14 | KDHFCO_05575 | -
rxn01366_c0: Uridine:phosphate alpha-D-ribosyltransferase | Phosphate + Uridine <=> Uracil + Ribose 1-phosphate | cytosol | 2.4.2.2, 2.4.2.3 | KDHFCO_05560 | -
rxn11757_c0: 5-fluorouridine:phosphate alpha-D-ribosyltransferase | Ribose 1-phosphate + 5-FU <=> Phosphate + 5-Fluorouridine | cytosol | 2.4.2.2, 2.4.2.3 | KDHFCO_05560 | -
rxn01800_c0: Deoxycytidine aminohydrolase | H2O + H+ + Deoxycytidine => NH3 + Deoxyuridine | cytosol | 3.5.4.5, 3.5.4.14 | KDHFCO_05575 | -
rxn11749_c0: 5'-deoxy-5-fluorocytidine aminohydrolase | H2O + H+ + 5'-Deoxy-5-fluorocytidine => NH3 + Doxifluridine | cytosol | 3.5.4.5, 3.5.4.14 | KDHFCO_05575 | -

Genes: KDHFCO_05560, KDHFCO_05575